GCA_040096145.1 (dienerlab/2026_strain_course): L-valine degradation I
Organism: an organism or community that the file does not name
19 reactions and 22 genes.

- 2-Oxoglutarate + L-Leucine ⇌ L-Glutamate + 4MOP in the cytosol. L-Leucine:2-oxoglutarate aminotransferase (EC 2.6.1.6, 2.6.1.42), encoded by JBBMFH010000002_1_30 or JBBMFH010000024_1_46 or JBBMFH010000030_1_14.
- 2-Oxoglutarate + L-Valine ⇌ L-Glutamate + 3-Methyl-2-oxobutanoate in the cytosol. L-Valine:2-oxoglutarate aminotransferase (EC 2.6.1.6, 2.6.1.42), encoded by JBBMFH010000002_1_30 or JBBMFH010000024_1_46 or JBBMFH010000030_1_14.
- 2-Oxoglutarate + L-Isoleucine ⇌ L-Glutamate + 3MOP in the cytosol. L-Isoleucine:2-oxoglutarate aminotransferase (EC 2.6.1.6, 2.6.1.42), encoded by JBBMFH010000002_1_30 or JBBMFH010000024_1_46 or JBBMFH010000030_1_14.
- 2-Oxoglutarate + L-3-Amino-isobutyrate ⇌ L-Glutamate + 3-Oxo-2-methylpropanoate in the cytosol. L-3-Amino-isobutanoate:2-oxoglutarate aminotransferase (EC 2.6.1.22), encoded by JBBMFH010000001_1_206 or JBBMFH010000014_1_86.
- NAD + CoA + 3-Oxo-2-methylpropanoate → CO2 + NADH + Propionyl-CoA in the cytosol. 2-Methyl-3-oxopropanoate:NAD+ oxidoreductase (CoA-propanoylating) (EC 1.2.1.27), encoded by JBBMFH010000007_1_132 or JBBMFH010000012_1_32 or JBBMFH010000012_1_91 or JBBMFH010000016_1_84 or JBBMFH010000017_1_39 or JBBMFH010000024_1_24 or JBBMFH010000029_1_24 or JBBMFH010000029_1_8 or JBBMFH010000035_1_39 or JBBMFH010000042_1_10.
- H2O + NAD + CoA + 3-Oxo-2-methylpropanoate → H+ + NADH + H2CO3 + Propionyl-CoA in the cytosol. 3-Oxopropanoate:NAD+ oxidoreductase (decarboxylating, CoA-acetylating) (EC 1.2.1.27), encoded by JBBMFH010000007_1_132 or JBBMFH010000012_1_32 or JBBMFH010000012_1_91 or JBBMFH010000016_1_84 or JBBMFH010000017_1_39 or JBBMFH010000024_1_24 or JBBMFH010000029_1_24 or JBBMFH010000029_1_8 or JBBMFH010000035_1_39 or JBBMFH010000042_1_10.
- NAD + CoA + 3MOP → CO2 + NADH + 2-Methylbutyryl-CoA in the cytosol. (S)-3-methyl-2-oxopentanoate:NAD+ 2-oxidoreductase (CoA-methylbutanoylating) (EC 1.2.1.25), encoded by JBBMFH010000005_1_120.
- NAD + CoA + 3-Methyl-2-oxobutanoate → CO2 + NADH + Isobutyryl-CoA in the cytosol. 3-methyl-2-oxobutanoate:NAD+ oxidoreductase (CoA-mehtylpropanoylating) (EC 1.2.1.25), encoded by JBBMFH010000005_1_120.
- NAD + CoA + 4MOP → CO2 + NADH + Isovaleryl-CoA in the cytosol. 4-methyl-2-oxopentanoate:NAD+ oxidoreductase (CoA-mehtylpropanoylating) (EC 1.2.1.25), encoded by JBBMFH010000005_1_120.
- (S)-3-Hydroxybutyryl-CoA ⇌ H2O + Crotonyl-CoA in the cytosol. (S)-3-Hydroxybutanoyl-CoA hydro-lyase (EC 4.2.1.55), encoded by JBBMFH010000047_1_4.
- (R)-3-Hydroxybutanoyl-CoA ⇌ H2O + Crotonyl-CoA in the cytosol. (3R)-3-Hydroxybutanoyl-CoA hydro-lyase (EC 4.2.1.55), encoded by JBBMFH010000047_1_4.
- H2O + H+ + Crotonyl-CoA ⇌ 3-Hydroxybutanoyl-CoA in the cytosol. rxn03874 (EC 4.2.1.55), encoded by JBBMFH010000047_1_4.
- H2O + 3-Hydroxypropanoyl-CoA → 2 H+ + CoA + Hydracrylic acid in the cytosol. rxn02261 (EC 3.1.2.4), encoded by JBBMFH010000047_1_10.
- H2O + 3-Hydroxyisobutyryl-CoA → 2 H+ + CoA + 3-Hydroxyisobutyrate in the cytosol. 3-Hydroxy-2-methylpropanoyl-CoA hydrolase (EC 3.1.2.4), encoded by JBBMFH010000047_1_10.
- H2O + Methacrylyl-CoA ⇌ (S)-3-Hydroxyisobutyryl-CoA in the cytosol. (S)-3-Hydroxyisobutyryl-CoA hydro-lyase (EC 4.2.1.17), encoded by JBBMFH010000001_1_377 or JBBMFH010000024_1_5 or JBBMFH010000047_1_10 or JBBMFH010000047_1_11.
- H2O + (S)-3-Hydroxyisobutyryl-CoA → H+ + CoA + 3-Hydroxyisobutyrate in the cytosol. (S)-3-Hydroxyisobutyryl-CoA hydrolase (EC 3.1.2.4), encoded by JBBMFH010000047_1_10.
- H2O + 3-Hydroxyisobutyryl-CoA → 2 H+ + CoA + (2R)-3-hydroxy-2-methylpropanoate in the cytosol. 3-Hydroxy-2-methylpropanoyl-CoA hydrolase (EC 3.1.2.4), encoded by JBBMFH010000047_1_10.
- NAD + (2R)-3-hydroxy-2-methylpropanoate ⇌ H+ + NADH + (2S)-2-methyl-3-oxopropanoate in the cytosol. 3-Hydroxy-2-methylpropanoate:NAD+ oxidoreductase (EC 1.1.1.35), encoded by JBBMFH010000001_1_377 or JBBMFH010000024_1_5 or JBBMFH010000047_1_12.
- NAD + CoA + (2S)-2-methyl-3-oxopropanoate → CO2 + NADH + Propionyl-CoA in the cytosol. (S)-Methylmalonate semialdehyde:NAD+ oxidoreductase (CoA-propanoylating) (EC 1.2.1.27), encoded by JBBMFH010000007_1_132 or JBBMFH010000012_1_32 or JBBMFH010000012_1_91 or JBBMFH010000016_1_84 or JBBMFH010000017_1_39 or JBBMFH010000024_1_24 or JBBMFH010000029_1_24 or JBBMFH010000029_1_8 or JBBMFH010000035_1_39 or JBBMFH010000042_1_10.

Genes: JBBMFH010000007_1_132, JBBMFH010000012_1_32, JBBMFH010000012_1_91, JBBMFH010000016_1_84, JBBMFH010000017_1_39, JBBMFH010000024_1_24, JBBMFH010000029_1_24, JBBMFH010000029_1_8, JBBMFH010000035_1_39, JBBMFH010000042_1_10, JBBMFH010000002_1_30, JBBMFH010000024_1_46, JBBMFH010000030_1_14, JBBMFH010000005_1_120, JBBMFH010000047_1_4, JBBMFH010000047_1_10, JBBMFH010000001_1_206, JBBMFH010000014_1_86, JBBMFH010000001_1_377, JBBMFH010000024_1_5, JBBMFH010000047_1_11, JBBMFH010000047_1_12